Path2Models BMID000000140288: C5-Branched dibasic acid metabolism
Organism: Mesorhizobium sp. (strain BNC1)
5 reactions and 18 genes.
The model assigns no subsystems; reactions are grouped by the KEGG pathway of their KEGG reaction, so a group may be only a fragment of its pathway. Arrows are two-way because the pipeline did not curate directions.

1. R03898 (MNXR15483_i), EC 4.2.1.35
   H2O + citraconate(2-) <=> D-erythro-3-methylmalate(2-)  (intracellular)
   Genes: Meso_3269 or Meso_3448
   KEGG R03898

2. (2R,3S)-3-methylmalate:NAD+ oxidoreductase (MNXR14719_i), EC 1.1.1.85, 1.1.1.n5
   NADH(2-) + CO(2) + 2-oxobutanoate <=> D-erythro-3-methylmalate(2-) + NAD(+)  (intracellular)
   Genes: Meso_3381
   KEGG R00994

3. (R)-2-Methylmalate hydro-lyase (MNXR7636_i), EC 4.2.1.35
   H2O + citraconate(2-) <=> D-citramalate(2-)  (intracellular)
   Genes: Meso_3269 or Meso_3448
   KEGG R03896

4. pyruvate:pyruvate acetaldehydetransferase (decarboxylating) (MNXR392_i), EC 2.2.1.6, 4.1.3.18
   H(+) + 2 pyruvate <=> CO(2) + 2-acetyllactate  (intracellular)
   Genes: Meso_1062 or Meso_1488 or Meso_1489 or Meso_2037 or Meso_3590 or MetaCyc_GI09_1076_MONOMER or MetaCyc_GI09_1512_MONOMER or MetaCyc_GI09_1513_MONOMER or MetaCyc_GI09_2072_MONOMER or MetaCyc_GI09_2972_MONOMER or MetaCyc_GI09_2987_MONOMER or MetaCyc_GI09_3363_MONOMER or MetaCyc_GI09_3652_MONOMER
   KEGG R00006, R00226

5. Itaconate:CoA ligase (ADP-forming) (MNXR3139_i), EC 6.2.1.5
   CoA + itaconate(2-) + ATP <=> itaconyl-CoA(5-) + ADP + phosphate  (intracellular)
   Genes: Meso_3396 or Meso_3397
   KEGG R02404